Sphingolipid metabolism - Calothrix sp. 336/3
KEGG pathway calh00600
Organism: Calothrix sp. 336/3 (Prokaryotes > Bacteria > Cyanobacteriota > Calothrix)
Derived from the reference map by orthology, which does not show that the pathway is active here.
Class: Metabolism > Lipid metabolism

Reactions
* Glucosylceramide => N-Acylsphingosine. Glucosylceramide + H2O <=> D-Glucose + N-Acylsphingosine (R01498, EC 3.2.1.45). Catalysed by non-lysosomal glucosylceramidase: IJ00_13570.
* D-Glucosylsphingosine => Sphingosine. D-Glucosylsphingosine + H2O <=> D-Glucose + Sphingosine (R13178, EC 3.2.1.45). Catalysed by non-lysosomal glucosylceramidase: IJ00_13570.
